Microbial metabolism in diverse environments - Pantoea sp. MT58 (part 1 of 2)
KEGG pathway pamt01120
Organism: Pantoea sp. MT58 (Prokaryotes > Bacteria > Enterobacteria > Pantoea)
Projected from a reference pathway through KEGG orthologs, so not all of it need apply to this organism.
Only part of this genome's gene assignments is listed here.
Class: Pathway map

## Pentose phosphate pathway, non-oxidative phase, fructose-6P => ribose-5P (module M00007, complete in this genome)
1. D-Fructose 6-phosphate + D-Glyceraldehyde 3-phosphate <=> D-Erythrose 4-phosphate + D-Xylulose 5-phosphate. Reaction R01067.
2. D-Erythrose 4-phosphate + D-Fructose 6-phosphate <=> Sedoheptulose 7-phosphate + D-Glyceraldehyde 3-phosphate. Sedoheptulose 7-phosphate + D-Glyceraldehyde 3-phosphate <=> D-Erythrose 4-phosphate + D-Fructose 6-phosphate (R08575, EC 2.2.1.2). Catalysed by transaldolase: tal (IAI47_05355), tal (IAI47_16195).
3. Sedoheptulose 7-phosphate + D-Glyceraldehyde 3-phosphate <=> D-Ribose 5-phosphate + D-Xylulose 5-phosphate. Reaction R01641.
4. D-Xylulose 5-phosphate <=> D-Ribulose 5-phosphate. D-Ribulose 5-phosphate <=> D-Xylulose 5-phosphate (R01529, EC 5.1.3.1). Catalysed by ribulose-phosphate 3-epimerase: rpe (IAI47_01910), rpe (IAI47_19235).
5. D-Ribulose 5-phosphate <=> D-Ribose 5-phosphate. D-Ribose 5-phosphate <=> D-Ribulose 5-phosphate (R01056, EC 5.3.1.6). Catalysed by ribose 5-phosphate isomerase A: rpiA (IAI47_03720).

## Assimilatory sulfate reduction, sulfate => H2S (module M00176, complete in this genome)
1. Sulfate <=> Adenylyl sulfate. ATP + Sulfate <=> Diphosphate + Adenylyl sulfate (R00529, EC 2.7.7.4). Catalysed by sulfate adenylyltransferase subunit 1: cysN (IAI47_04185); sulfate adenylyltransferase subunit 2: cysD (IAI47_04180).
2. Adenylyl sulfate <=> 3'-Phosphoadenylyl sulfate. ATP + Adenylyl sulfate <=> ADP + 3'-Phosphoadenylyl sulfate (R00509, EC 2.7.1.25). Catalysed by adenylylsulfate kinase: cysC (IAI47_04190).
3. 3'-Phosphoadenylyl sulfate <=> Sulfite. Reaction R02021.
4. Sulfite <=> Hydrogen sulfide. Hydrogen sulfide + 3 NADP+ + 3 H2O <=> Sulfite + 3 NADPH + 3 H+ (R00858, EC 1.8.1.2). Catalysed by sulfite reductase (NADPH) hemoprotein beta-component: cysI (IAI47_04155).

## Assimilatory nitrate reduction, nitrate => ammonia (module M00531, complete in this genome)
1. Nitrate <=> Nitrite. Nitrite + Acceptor + H2O <=> Nitrate + Reduced acceptor (R00798, EC 1.7.99.-). Catalysed by nitrate reductase / nitrite oxidoreductase, beta subunit: narH (IAI47_04260); assimilatory nitrate reductase catalytic subunit: IAI47_11165; nitrate reductase gamma subunit: narI (IAI47_04270).
2. Nitrite <=> Ammonia. Ammonia + 3 NAD+ + 2 H2O <=> Nitrite + 3 NADH + 3 H+ (R00787, EC 1.7.1.4). Catalysed by nitrite reductase [NAD(P)H]: nirD (IAI47_11170). Alternatively: Ammonia + 3 NADP+ + 2 H2O <=> Nitrite + 3 NADPH + 3 H+ (R00789, EC 1.7.1.4). Catalysed by nitrite reductase [NAD(P)H]: nirD.

## Phosphate acetyltransferase-acetate kinase pathway, acetyl-CoA => acetate (module M00579, complete in this genome)
1. Acetyl-CoA <=> Acetyl phosphate. Acetyl-CoA + Orthophosphate <=> CoA + Acetyl phosphate (R00230, EC 2.3.1.8). Catalysed by phosphate acetyltransferase: pta (IAI47_06320).
2. Acetyl phosphate <=> Acetate. ATP + Acetate <=> ADP + Acetyl phosphate (R00315, EC 2.7.2.1). Catalysed by acetate kinase: ackA (IAI47_06325).

## CAM (Crassulacean acid metabolism), dark (module M00168, complete in this genome)
1. Phosphoenolpyruvate + CO2 <=> Oxaloacetate. Orthophosphate + Oxaloacetate <=> H2O + Phosphoenolpyruvate + CO2 (R00345, EC 4.1.1.31). Catalysed by phosphoenolpyruvate carboxylase: ppc (IAI47_00895).
2. Oxaloacetate <=> (S)-Malate. (S)-Malate + NAD+ <=> Oxaloacetate + NADH + H+ (R00342, EC 1.1.1.37). Catalysed by malate dehydrogenase: mdh (IAI47_02520).

## Pentose phosphate pathway (Pentose phosphate cycle) (module M00004, partly present)
1. beta-D-Glucose 6-phosphate <=> D-Glucono-1,5-lactone 6-phosphate. beta-D-Glucose 6-phosphate + NADP+ <=> D-Glucono-1,5-lactone 6-phosphate + NADPH + H+ (R02736, EC 1.1.1.363, 1.1.1.49). Catalysed by glucose-6-phosphate 1-dehydrogenase: zwf (IAI47_08495). Alternatively: beta-D-Glucose 6-phosphate + NAD+ <=> D-Glucono-1,5-lactone 6-phosphate + NADH + H+ (R10907, EC 1.1.1.363). Catalysed by glucose-6-phosphate 1-dehydrogenase: zwf.
2. D-Glucono-1,5-lactone 6-phosphate <=> 6-Phospho-D-gluconate. Reaction R02035.
3. 6-Phospho-D-gluconate <=> D-Ribulose 5-phosphate. 6-Phospho-D-gluconate + NADP+ <=> D-Ribulose 5-phosphate + CO2 + NADPH + H+ (R01528, EC 1.1.1.44). Catalysed by 6-phosphogluconate dehydrogenase: gndA (IAI47_07035). Alternatively: 6-Phospho-D-gluconate + NAD+ <=> D-Ribulose 5-phosphate + CO2 + NADH + H+ (R10221, EC 1.1.1.343). Catalysed by 6-phosphogluconate dehydrogenase: gndA.
4. D-Ribulose 5-phosphate <=> D-Xylulose 5-phosphate. Reaction R01529 (rpe), as in step 4 of module M00007.
5. From the product of step 3: D-Ribulose 5-phosphate <=> D-Ribose 5-phosphate. Reaction R01056 (rpiA), as in step 5 of module M00007.
6. D-Ribose 5-phosphate + D-Xylulose 5-phosphate <=> Sedoheptulose 7-phosphate + D-Glyceraldehyde 3-phosphate. Reaction R01641.
7. Sedoheptulose 7-phosphate + D-Glyceraldehyde 3-phosphate <=> D-Erythrose 4-phosphate + D-Fructose 6-phosphate. Reaction R08575 (tal), as in step 2 of module M00007.
8. D-Erythrose 4-phosphate + D-Xylulose 5-phosphate <=> D-Fructose 6-phosphate + D-Glyceraldehyde 3-phosphate. Reaction R01067.
9. D-Fructose 6-phosphate <=> alpha-D-Glucose 6-phosphate. alpha-D-Glucose 6-phosphate <=> D-Fructose 6-phosphate (R13199, EC 5.3.1.9). Catalysed by glucose-6-phosphate isomerase: pgi (IAI47_17965).
10. alpha-D-Glucose 6-phosphate <=> beta-D-Glucose 6-phosphate (R02739, EC 5.3.1.9). Catalysed by glucose-6-phosphate isomerase: pgi.

## Reductive citrate cycle (Arnon-Buchanan cycle) (module M00173, partly present)
1. Acetyl-CoA <=> Pyruvate. Reaction R01196 or R10866.
2. Pyruvate <=> Phosphoenolpyruvate. Reaction R00199 or R00206.
3. Phosphoenolpyruvate <=> Oxaloacetate. Reaction R00345 (ppc), as in step 1 of module M00168.
4. Oxaloacetate <=> (S)-Malate. Reaction R00342 (mdh), as in step 2 of module M00168.
5. (S)-Malate <=> Fumarate. (S)-Malate <=> Fumarate + H2O (R01082, EC 4.2.1.2). Catalysed by fumarate hydratase, class I: IAI47_20435; fumarate hydratase, class II: fumC (IAI47_10335).
6. Fumarate <=> Succinate. Quinone + Succinate <=> Hydroquinone + Fumarate (R02164, EC 1.3.5.1). Catalysed by succinate dehydrogenase flavoprotein subunit: sdhA (IAI47_13755); succinate dehydrogenase cytochrome b subunit: sdhC (IAI47_13765); succinate dehydrogenase membrane anchor subunit: sdhD (IAI47_13760).
7. Succinate <=> Succinyl-CoA. ATP + Succinate + CoA <=> ADP + Orthophosphate + Succinyl-CoA (R00405, EC 6.2.1.5). Catalysed by succinyl-CoA synthetase alpha subunit: sucD (IAI47_13730); succinyl-CoA synthetase beta subunit: sucC (IAI47_13735).
8. Succinyl-CoA <=> 2-Oxoglutarate. Reaction R01197.
9. 2-Oxoglutarate <=> Isocitrate. Isocitrate + NADP+ <=> 2-Oxoglutarate + CO2 + NADPH + H+ (R00267, EC 1.1.1.42). Catalysed by isocitrate dehydrogenase: icd (IAI47_11900).
10. Isocitrate <=> cis-Aconitate. Isocitrate <=> cis-Aconitate + H2O (R01900, EC 4.2.1.3). Catalysed by aconitate hydratase 2 / 2-methylisocitrate dehydratase: acnB (IAI47_15770); aconitate hydratase A / 2-methylisocitrate dehydratase: acnA (IAI47_09250).
11. cis-Aconitate <=> Citrate. Citrate <=> cis-Aconitate + H2O (R01325, EC 4.2.1.3). Catalysed by aconitate hydratase 2 / 2-methylisocitrate dehydratase: acnB; aconitate hydratase A / 2-methylisocitrate dehydratase: acnA.
12. Citrate <=> (3S)-Citryl-CoA. Reaction R01322.
13. (3S)-Citryl-CoA <=> Oxaloacetate + Acetyl-CoA. Reaction R00354.

## Reductive pentose phosphate cycle (Calvin cycle) (module M00165, partly present)
1. CO2 + D-Ribulose 1,5-bisphosphate <=> 3-Phospho-D-glycerate. Reaction R00024.
2. 3-Phospho-D-glycerate <=> 3-Phospho-D-glyceroyl phosphate. ATP + 3-Phospho-D-glycerate <=> ADP + 3-Phospho-D-glyceroyl phosphate (R01512, EC 2.7.2.3). Catalysed by phosphoglycerate kinase: pgk (IAI47_03690).
3. 3-Phospho-D-glyceroyl phosphate <=> D-Glyceraldehyde 3-phosphate. D-Glyceraldehyde 3-phosphate + Orthophosphate + NAD+ <=> 3-Phospho-D-glyceroyl phosphate + NADH + H+ (R01061, EC 1.2.1.12). Catalysed by glyceraldehyde 3-phosphate dehydrogenase (phosphorylating): gapA (IAI47_08945).
4. D-Glyceraldehyde 3-phosphate <=> Glycerone phosphate (R01015, EC 5.3.1.1). Catalysed by triosephosphate isomerase (TIM): tpiA (IAI47_00795).
5. D-Glyceraldehyde 3-phosphate + Glycerone phosphate <=> D-Fructose 1,6-bisphosphate. Reaction R01068.
6. D-Fructose 1,6-bisphosphate <=> D-Fructose 6-phosphate. D-Fructose 1,6-bisphosphate + H2O <=> D-Fructose 6-phosphate + Orthophosphate (R00762, EC 3.1.3.11). Catalysed by fructose-1,6-bisphosphatase II: glpX (IAI47_00820); fructose-1,6-bisphosphatase I: fbp (IAI47_02750).
7. D-Fructose 6-phosphate + D-Glyceraldehyde 3-phosphate <=> D-Erythrose 4-phosphate + D-Xylulose 5-phosphate. Reaction R01067.
8. D-Erythrose 4-phosphate + Glycerone phosphate <=> Sedoheptulose 1,7-bisphosphate. Reaction R01829.
9. From the product of step 7: D-Erythrose 4-phosphate + D-Fructose 6-phosphate <=> Sedoheptulose 7-phosphate + D-Glyceraldehyde 3-phosphate. Reaction R08575 (tal), as in step 2 of module M00007.
10. From the product of step 8: Sedoheptulose 1,7-bisphosphate <=> Sedoheptulose 7-phosphate. Reaction R01845.
11. Sedoheptulose 7-phosphate + D-Glyceraldehyde 3-phosphate <=> D-Ribose 5-phosphate + D-Xylulose 5-phosphate. Reaction R01641.
12. D-Ribose 5-phosphate <=> D-Ribulose 5-phosphate. Reaction R01056 (rpiA), as in step 5 of module M00007.
13. From the product of step 11: D-Xylulose 5-phosphate <=> D-Ribulose 5-phosphate. Reaction R01529 (rpe), as in step 4 of module M00007.
14. D-Ribulose 5-phosphate <=> D-Ribulose 1,5-bisphosphate. Reaction R01523.

## Methylcitrate cycle (module M00982, partly present)
1. Oxaloacetate + Propanoyl-CoA <=> 2-Methylcitrate. Reaction R00931.
2. 2-Methylcitrate <=> 2-Methyl-trans-aconitate. Reaction R11263.
3. 2-Methyl-trans-aconitate <=> (Z)-But-2-ene-1,2,3-tricarboxylate. Reaction R11264.
4. (Z)-But-2-ene-1,2,3-tricarboxylate <=> (2S,3R)-3-Hydroxybutane-1,2,3-tricarboxylate. (2S,3R)-3-Hydroxybutane-1,2,3-tricarboxylate <=> (Z)-But-2-ene-1,2,3-tricarboxylate + H2O (R04425, EC 4.2.1.99). Catalysed by aconitate hydratase 2 / 2-methylisocitrate dehydratase: acnB; aconitate hydratase A / 2-methylisocitrate dehydratase: acnA.
5. (2S,3R)-3-Hydroxybutane-1,2,3-tricarboxylate <=> Succinate. (2S,3R)-3-Hydroxybutane-1,2,3-tricarboxylate <=> Pyruvate + Succinate (R00409, EC 4.1.3.30). Catalysed by isocitrate/methylisocitrate lyase: aceA (IAI47_18005).
6. Succinate <=> Fumarate. Reaction R02164 (sdhA, sdhC, sdhD), as in step 6 of module M00173.
7. Fumarate <=> (S)-Malate. Reaction R01082 (IAI47_20435, fumC), as in step 5 of module M00173.
8. (S)-Malate <=> Oxaloacetate. Reaction R00342 (mdh), as in step 2 of module M00168. Alternatively: (S)-Malate + Quinone <=> Oxaloacetate + Hydroquinone (R00361, EC 1.1.5.4). Catalysed by malate dehydrogenase (quinone): mqo (IAI47_01100), mqo (IAI47_20405).

## Further reactions
  Acetyl-CoA <=> Malonyl-CoA. ATP + Acetyl-CoA + HCO3- <=> ADP + Orthophosphate + Malonyl-CoA (R00742, EC 6.4.1.2). Catalysed by acetyl-CoA carboxylase, biotin carboxylase subunit: accC (IAI47_02405); acetyl-CoA carboxylase carboxyl transferase subunit alpha: accA (IAI47_15450); acetyl-CoA carboxylase carboxyl transferase subunit beta: accD (IAI47_06255); acetyl-CoA carboxylase biotin carboxyl carrier protein: accB (IAI47_02410).
  3-Hydroxypropionyl-CoA <=> Propenoyl-CoA. 3-Hydroxypropionyl-CoA <=> Propenoyl-CoA + H2O (R03045, EC 4.2.1.17). Catalysed by 3-hydroxyacyl-CoA dehydrogenase / enoyl-CoA hydratase / 3-hydroxybutyryl-CoA epimerase: fadJ (IAI47_06130); 3-hydroxyacyl-CoA dehydrogenase / enoyl-CoA hydratase / 3-hydroxybutyryl-CoA epimerase / enoyl-CoA isomerase: fadB (IAI47_18230).
  Propenoyl-CoA <=> Propanoyl-CoA. Propanoyl-CoA + NADP+ <=> Propenoyl-CoA + NADPH + H+ (R00919, EC 1.3.1.-). Catalysed by acrylyl-CoA reductase (NADPH): IAI47_03540.
  Crotonoyl-CoA <=> (S)-3-Hydroxybutanoyl-CoA. (S)-3-Hydroxybutanoyl-CoA <=> Crotonoyl-CoA + H2O (R03026, EC 4.2.1.17). Catalysed by 3-hydroxyacyl-CoA dehydrogenase / enoyl-CoA hydratase / 3-hydroxybutyryl-CoA epimerase: fadJ; 3-hydroxyacyl-CoA dehydrogenase / enoyl-CoA hydratase / 3-hydroxybutyryl-CoA epimerase / enoyl-CoA isomerase: fadB.
  (S)-3-Hydroxybutanoyl-CoA <=> Acetoacetyl-CoA. (S)-3-Hydroxybutanoyl-CoA + NAD+ <=> Acetoacetyl-CoA + NADH + H+ (R01975, EC 1.1.1.35). Catalysed by 3-hydroxyacyl-CoA dehydrogenase / enoyl-CoA hydratase / 3-hydroxybutyryl-CoA epimerase: fadJ; 3-hydroxyacyl-CoA dehydrogenase / enoyl-CoA hydratase / 3-hydroxybutyryl-CoA epimerase / enoyl-CoA isomerase: fadB.
  Acetoacetyl-CoA <=> Acetyl-CoA. 2 Acetyl-CoA <=> CoA + Acetoacetyl-CoA (R00238, EC 2.3.1.16). Catalysed by acetyl-CoA acyltransferase: fadI (IAI47_06125), fadA (IAI47_18235).
  Acetaldehyde <=> Acetyl-CoA. Acetaldehyde + CoA + NAD+ <=> Acetyl-CoA + NADH + H+ (R00228, EC 1.2.1.10). Catalysed by acetaldehyde dehydrogenase / alcohol dehydrogenase: adhE (IAI47_09055).
  Oxaloacetate + Acetyl-CoA <=> Citrate. Citrate + CoA <=> Acetyl-CoA + H2O + Oxaloacetate (R00351, EC 2.3.3.1). Catalysed by citrate synthase: IAI47_13770.
  Isocitrate <=> Oxalosuccinate. Isocitrate + NADP+ <=> Oxalosuccinate + NADPH + H+ (R01899, EC 1.1.1.42). Catalysed by isocitrate dehydrogenase: icd.
  Oxalosuccinate <=> 2-Oxoglutarate. Oxalosuccinate <=> 2-Oxoglutarate + CO2 (R00268, EC 1.1.1.42). Catalysed by isocitrate dehydrogenase: icd.
  2-Oxoglutarate <=> L-Glutamate. L-Glutamate + NADP+ + H2O <=> 2-Oxoglutarate + Ammonia + NADPH + H+ (R00248, EC 1.4.1.13). Catalysed by glutamate synthase (NADPH) large chain: IAI47_17220.
  5-Aminopentanoate <=> 5-Oxopentanoate. 5-Aminopentanoate + 2-Oxoglutarate <=> 5-Oxopentanoate + L-Glutamate (R02274, EC 2.6.1.48). Catalysed by 4-aminobutyrate aminotransferase / (S)-3-amino-2-methylpropionate transaminase / 5-aminovalerate transaminase: gabT (IAI47_07640).
  L-Lysine <=> D-Lysine (R00460, EC 5.1.1.10). Catalysed by amino-acid racemase: IAI47_18995.
  Hydroxypyruvate <=> D-Glycerate. D-Glycerate + NAD+ <=> Hydroxypyruvate + NADH + H+ (R01388, EC 1.1.1.81). Catalysed by glyoxylate/hydroxypyruvate/2-ketogluconate reductase: ghrB (IAI47_00110).
  D-Glycerate <=> 2-Phospho-D-glycerate. D-Glycerate + ATP <=> 2-Phospho-D-glycerate + ADP (R08572, EC 2.7.1.165). Catalysed by glycerate 2-kinase: IAI47_04105.
  2-Phospho-D-glycerate <=> Phosphoenolpyruvate. 2-Phospho-D-glycerate <=> Phosphoenolpyruvate + H2O (R00658, EC 4.2.1.11). Catalysed by enolase 1/2/3: eno (IAI47_04135).
  5-Carboxy-2-pentenoyl-CoA <=> (3S)-3-Hydroxyadipyl-CoA. 5-Carboxy-2-pentenoyl-CoA + H2O <=> (3S)-3-Hydroxyadipyl-CoA (R06942, EC 4.2.1.17). Catalysed by 3-hydroxyacyl-CoA dehydrogenase / enoyl-CoA hydratase / 3-hydroxybutyryl-CoA epimerase: fadJ; 3-hydroxyacyl-CoA dehydrogenase / enoyl-CoA hydratase / 3-hydroxybutyryl-CoA epimerase / enoyl-CoA isomerase: fadB.
  (3S)-3-Hydroxyadipyl-CoA <=> 3-Oxoadipyl-CoA. (3S)-3-Hydroxyadipyl-CoA + NAD+ <=> 3-Oxoadipyl-CoA + NADH + H+ (R06941, EC 1.1.1.35). Catalysed by 3-hydroxyacyl-CoA dehydrogenase / enoyl-CoA hydratase / 3-hydroxybutyryl-CoA epimerase: fadJ; 3-hydroxyacyl-CoA dehydrogenase / enoyl-CoA hydratase / 3-hydroxybutyryl-CoA epimerase / enoyl-CoA isomerase: fadB.
  3-Oxoadipyl-CoA <=> Succinyl-CoA. Succinyl-CoA + Acetyl-CoA <=> CoA + 3-Oxoadipyl-CoA (R00829, EC 2.3.1.16). Catalysed by acetyl-CoA acyltransferase: fadI, fadA.
  Acetate <=> Acetyl-CoA. ATP + Acetate + CoA <=> AMP + Diphosphate + Acetyl-CoA (R00235, EC 6.2.1.1). Catalysed by acetyl-CoA synthetase: acs (IAI47_17715).
  10-Formyltetrahydrofolate <=> 5,10-Methenyltetrahydrofolate. 5,10-Methenyltetrahydrofolate + H2O <=> 10-Formyltetrahydrofolate + H+ (R01655, EC 3.5.4.9). Catalysed by methylenetetrahydrofolate dehydrogenase (NADP+) / methenyltetrahydrofolate cyclohydrolase: folD (IAI47_14320).
  5,10-Methenyltetrahydrofolate <=> 5,10-Methylenetetrahydrofolate. 5,10-Methylenetetrahydrofolate + NADP+ <=> 5,10-Methenyltetrahydrofolate + NADPH (R01220, EC 1.5.1.5). Catalysed by methylenetetrahydrofolate dehydrogenase (NADP+) / methenyltetrahydrofolate cyclohydrolase: folD.
  5,10-Methylenetetrahydrofolate <=> 5-Methyltetrahydrofolate. 5-Methyltetrahydrofolate + NAD+ <=> 5,10-Methylenetetrahydrofolate + NADH + H+ (R07168, EC 1.5.1.54). Catalysed by methylenetetrahydrofolate reductase (NADH): metF (IAI47_00890).
  (2R)-3-Sulfolactate <=> 3-Sulfopyruvate. (2R)-3-Sulfolactate + NAD+ <=> 3-Sulfopyruvate + NADH + H+ (R07136, EC 1.1.1.37). Catalysed by malate dehydrogenase: mdh.
  D-Galactonate <=> 2-Dehydro-3-deoxy-D-galactonate. D-Galactonate <=> 2-Dehydro-3-deoxy-D-galactonate + H2O (R03033, EC 4.2.1.6). Catalysed by galactonate dehydratase: dgoD (IAI47_00045).
  L-Aspartate <=> 4-Phospho-L-aspartate. ATP + L-Aspartate <=> ADP + 4-Phospho-L-aspartate (R00480, EC 2.7.2.4). Catalysed by aspartate kinase: lysC (IAI47_17960); bifunctional aspartokinase / homoserine dehydrogenase 1: thrA (IAI47_16215).
  4-Phospho-L-aspartate <=> L-Aspartate 4-semialdehyde. L-Aspartate 4-semialdehyde + Orthophosphate + NADP+ <=> 4-Phospho-L-aspartate + NADPH + H+ (R02291, EC 1.2.1.11). Catalysed by aspartate-semialdehyde dehydrogenase: asd (IAI47_01675).
  Ascorbate <=> L-Ascorbate 6-phosphate. Protein N(pi)-phospho-L-histidine + Ascorbate <=> Protein histidine + L-Ascorbate 6-phosphate (R07671, EC 2.7.1.194). Catalysed by ascorbate PTS system EIIC component: IAI47_10180.
  L-Ribulose 5-phosphate <=> D-Xylulose 5-phosphate (R05850, EC 5.1.3.4). Catalysed by L-ribulose-5-phosphate 4-epimerase: araD (IAI47_09290).
  D-Galacturonate <=> D-Tagaturonate (R01983, EC 5.3.1.12). Catalysed by glucuronate isomerase: uxaC (IAI47_02910).
  Oxaloacetate <=> Phosphoenolpyruvate. ATP + Oxaloacetate <=> ADP + Phosphoenolpyruvate + CO2 (R00341, EC 4.1.1.49). Catalysed by phosphoenolpyruvate carboxykinase (ATP): pckA (IAI47_01830).
  Nitrate <=> Nitrite. Nitrate + Hydroquinone <=> Nitrite + Quinone + H2O (R09497, EC 1.7.5.1). Catalysed by nitrate reductase / nitrite oxidoreductase, beta subunit: narH; nitrate reductase gamma subunit: narI.
  Acetaldehyde <=> Acetate. Acetaldehyde + NAD+ + H2O <=> Acetate + NADH + H+ (R00710, EC 1.2.1.3). Catalysed by aldehyde dehydrogenase (NAD+): IAI47_07585.
  Acetaldehyde <=> Acetate. Acetaldehyde + NADP+ + H2O <=> Acetate + NADPH + H+ (R00711, EC 1.2.1.-). Catalysed by aldehyde dehydrogenase: IAI47_11705.
  Ethylene glycol <=> Glycolaldehyde. Ethylene glycol + NAD+ <=> Glycolaldehyde + NADH + H+ (R01781, EC 1.1.1.77). Catalysed by lactaldehyde reductase: fucO (IAI47_20590).
  Glycolaldehyde <=> Glycolate. Glycolaldehyde + NAD+ + H2O <=> Glycolate + NADH + H+ (R01333, EC 1.2.1.21). Catalysed by lactaldehyde dehydrogenase / glycolaldehyde dehydrogenase: aldA (IAI47_09665).
  Glycolate <=> Glyoxylate. Glycolate + NADP+ <=> Glyoxylate + NADPH + H+ (R00465, EC 1.1.1.79). Catalysed by glyoxylate/hydroxypyruvate/2-ketogluconate reductase: ghrB.
  (S)-Malate <=> Glyoxylate. (S)-Malate + CoA <=> Acetyl-CoA + H2O + Glyoxylate (R00472, EC 2.3.3.9). Catalysed by malate synthase: aceB (IAI47_18010).
  Pyruvate <=> Phosphoenolpyruvate. ATP + Pyruvate <=> ADP + Phosphoenolpyruvate (R00200, EC 2.7.1.40). Catalysed by pyruvate kinase: pyk (IAI47_08485), pykF (IAI47_10840).
  Pyruvate <=> Acetyl-CoA. Pyruvate + CoA + NAD+ <=> Acetyl-CoA + CO2 + NADH + H+ (R00209, EC 1.2.1.104). Catalysed by pyruvate dehydrogenase E1 component: aceE (IAI47_15810); dihydrolipoyl dehydrogenase: lpdA (IAI47_15800); pyruvate dehydrogenase E2 component (dihydrolipoyllysine-residue acetyltransferase): aceF (IAI47_15805).
  Pyruvate <=> Acetyl-CoA. Acetyl-CoA + Formate <=> CoA + Pyruvate (R00212, EC 2.3.1.54). Catalysed by formate C-acetyltransferase: pflB (IAI47_12880).
  L-Glutamate <=> L-Glutamine. 2 L-Glutamate + NADP+ <=> L-Glutamine + 2-Oxoglutarate + NADPH + H+ (R00114, EC 1.4.1.13). Catalysed by glutamate synthase (NADPH) large chain: IAI47_17220.
  2-Oxoglutarate <=> Succinyl-CoA. 2-Oxoglutarate + CoA + NAD+ <=> Succinyl-CoA + CO2 + NADH + H+ (R08549, EC 1.2.1.105). Catalysed by 2-oxoglutarate dehydrogenase E1 component: sucA (IAI47_13745); dihydrolipoyl dehydrogenase: lpdA; 2-oxoglutarate dehydrogenase E2 component (dihydrolipoamide succinyltransferase): odhB (IAI47_13740).
  4-Aminobutanoate <=> Succinate semialdehyde. 4-Aminobutanoate + 2-Oxoglutarate <=> Succinate semialdehyde + L-Glutamate (R01648, EC 2.6.1.19). Catalysed by 4-aminobutyrate aminotransferase: gabT (IAI47_19475); 4-aminobutyrate aminotransferase / (S)-3-amino-2-methylpropionate transaminase / 5-aminovalerate transaminase: gabT.
